Phycisphaera-mikurensis (paromita98/RECONSTRUCTION-OF-GENOME-SCALE-METABOLIC-MODEL): histamine degradation
Organism: Phycisphaera mikurensis
29 reactions and 3 genes.

- H2O + NADP + 2,5-Dioxopentanoate <-> 2 H+ + 2-Oxoglutarate + NADPH in the cytosol. 2,5-dioxopentanoate:NADP+ 5-oxidoreductase (EC 1.2.1.26), encoded by NC_017080_1_1053940_1055418 or NC_017080_1_3040676_3042100.
- H2O + NAD + Acetaldehyde -> 2 H+ + NADH + Acetate in the cytosol. Acetaldehyde:NAD+ oxidoreductase (EC 1.2.1.3, 1.1.1.70), encoded by NC_017080_1_3040676_3042100.
- 2 H+ + NADH + beta-Alanine <-> H2O + NAD + 3-Aminopropanal in the cytosol. 3-aminopropanal:NAD+ oxidoreductase (EC 1.2.1.3, 1.1.1.70), encoded by NC_017080_1_3040676_3042100.
- H2O + O2 + Putrescine -> H2O2 + NH3 + 4-Aminobutanal in the cytosol. Putrescine:oxygen oxidoreductase (deaminating) (EC 1.4.3.22), no gene assigned.
- H2O + NADP + 4-Aminobutanal -> 2 H+ + NADPH + GABA in the cytosol. 4-Aminobutyraldehyde:NAD+ oxidoreductase (EC 1.2.1.3, 1.1.1.70), encoded by NC_017080_1_3040676_3042100.
- H2O + NAD + 4-Aminobutanal -> 2 H+ + NADH + GABA in the cytosol. 4-aminobutanal:NAD+ 1-oxidoreductase (EC 1.2.1.3, 1.1.1.70), encoded by NC_017080_1_3040676_3042100.
- H2O + NAD + D-Glyceraldehyde -> 2 H+ + NADH + Glycerate in the cytosol. D-Glyceraldehyde:NAD+ oxidoreductase (EC 1.2.1.3, 1.1.1.70), encoded by NC_017080_1_3040676_3042100.
- H2O + O2 + Histamine -> H2O2 + NH3 + Imidazole acetaldehyde in the cytosol. 1H-Imidazole-4-ethanamine:oxygen oxidoreductase (deaminating) (copper-containing) (EC 1.4.3.22), no gene assigned.
- H2O + NAD + Imidazole acetaldehyde <-> 2 H+ + NADH + 4-Imidazoleacetate in the cytosol. Imidazole acetaldehyde:NAD+ oxidoreductase (EC 1.2.1.3, 1.1.1.70), encoded by NC_017080_1_3040676_3042100.
- S-Adenosyl-L-methionine + Histamine <-> H+ + S-Adenosyl-homocysteine + 3-Methylhistamine in the cytosol. S-Adenosyl-L-methionine:histamine N-tele-methyltransferase (EC 2.1.1.8), no gene assigned.
- H2O + O2 + Tryptamine -> H2O2 + NH3 + Indoleacetaldehyde in the cytosol. Tryptamine:oxygen oxidoreductase(deaminating)(flavin-containing) (EC 1.4.3.4, 1.4.3.9), no gene assigned.
- H2O + NAD + Indoleacetaldehyde <-> 2 H+ + NADH + Indoleacetate in the cytosol. Indole-3-acetaldehyde:NAD+ oxidoreductase (EC 1.2.1.3, 1.1.1.70), encoded by NC_017080_1_3040676_3042100.
- H2O + NAD + 2-Propyn-1-al <-> 2 H+ + NADH + Propynoate in the cytosol. 2-Propyn-1-al:NAD+ oxidoreductase (EC 1.2.1.3, 1.1.1.70), encoded by NC_017080_1_3040676_3042100.
- 2 H2O + NAD + Glucurone -> 3 H+ + NADH + D-Glucarate in the cytosol. D-Glucuronolactone:NAD+ oxidoreductase (EC 1.2.1.3, 1.1.1.70), encoded by NC_017080_1_3040676_3042100.
- H2O + O2 + 1,3-Propanediamine -> H2O2 + NH3 + 3-Aminopropanal in the cytosol. primary-amine oxidase (EC 1.4.3.22), no gene assigned.
- H2O + NAD + 4-Trimethylammoniobutanal <-> 2 H+ + NADH + gamma-butyrobetaine in the cytosol. 4-Trimethylammoniobutanal:NAD+ 1-oxidoreductase (EC 1.2.1.47), encoded by NC_017080_1_3040676_3042103.
- H2O + NAD + Protocatechuatealdehyde <-> 2 H+ + NADH + Homoprotocatechuate in the cytosol. 3,4-Dihydroxyphenylacetaldehyde:NAD+ oxidoreductase (EC 1.2.1.3, 1.1.1.70), encoded by NC_017080_1_3040676_3042100.
- H2O + NAD + 3-Oxo-2-methylpropanoate <-> 2 H+ + NADH + Methylmalonate in the cytosol. (S)-Methylmalonate semialdehyde:NAD+ oxidoreductase (EC 1.2.1.3, 1.1.1.70), encoded by NC_017080_1_3040676_3042100.
- H2O + NAD + 3alpha,7alpha-Dihydroxy-5beta-cholestan-26-al <-> 2 H+ + NADH + 3alpha,7alpha-Dihydroxy-5beta-cholestanate in the cytosol. 3alpha,7alpha-Dihydroxy-5beta-cholestan-26-al:NAD+ oxidoreductase (EC 1.2.1.3, 1.1.1.70), encoded by NC_017080_1_3040676_3042100.
- H2O + NAD + 3,4-Dihydroxymandelaldehyde <-> 2 H+ + NADH + Dihydroxymandelic acid in the cytosol. 3,4-Dihydroxymandelaldehyde:NAD+ oxidoreductase (EC 1.2.1.3, 1.1.1.70), encoded by NC_017080_1_3040676_3042100.
- H2O + NAD + 3-Methoxy-4-hydroxyphenylglycolaldehyde <-> 2 H+ + NADH + Vanillylmandelic acid in the cytosol. 3-Methoxy-4-hydroxyphenylglycolaldehyde:NAD+ oxidoreductase (EC 1.2.1.3, 1.1.1.70), encoded by NC_017080_1_3040676_3042100.
- H2O + NAD + 5-Hydroxyindoleacetaldehyde <-> 2 H+ + NADH + 5-Hydroxyindoleacetate in the cytosol. 5-Hydroxyindoleacetaldehyde:NAD+ oxidoreductase (EC 1.2.1.3, 1.1.1.70), encoded by NC_017080_1_3040676_3042100.
- H2O + NAD + N4-Acetylaminobutanal <-> 2 H+ + NADH + 4-Acetamidobutanoate in the cytosol. N4-Acetylaminobutanal:NAD+ oxidoreductase (EC 1.2.1.3, 1.1.1.70), encoded by NC_017080_1_3040676_3042100.
- H2O + NAD + 2-Chloroethanal <-> 2 H+ + NADH + Chloroacetic acid in the cytosol. Chloroacetaldehyde:NAD+ oxidoreductase (EC 1.2.1.3, 1.1.1.70), encoded by NC_017080_1_3040676_3042100.
- H2O + O2 + N-Methylputrescine -> H2O2 + NH3 + 4-Methylaminobutanal in the cytosol. rxn03639 (EC 1.4.3.22), no gene assigned.
- H2O + NAD + Perillaldehyde <-> 2 H+ + NADH + Perillic acid in the cytosol. Aldehyde:NAD+ oxidoreductase (EC 1.2.1.3, 1.1.1.70), encoded by NC_017080_1_3040676_3042100.
- H2O + NAD + octanal <-> 2 H+ + NADH + octanoate in the cytosol. 1-octanal dehydrogenase (NAD+) (EC 1.2.1.3, 1.1.1.70), encoded by NC_017080_1_3040676_3042100.
- H2O + NAD + 1-Octanal <-> 2 H+ + NADH + octanoate in the cytosol. fatty aldehyde dehydrogenase (EC 1.2.1.3, 1.1.1.70), encoded by NC_017080_1_3040676_3042100.
- H2O + NAD + 3-Butyn-1-al <-> 2 H+ + NADH + 3-Butynoate in the cytosol. 3-Butyn-1-al:NAD+ oxidoreductase (EC 1.2.1.3, 1.1.1.70), encoded by NC_017080_1_3040676_3042100.

Genes: NC_017080_1_1053940_1055418, NC_017080_1_3040676_3042100, NC_017080_1_3040676_3042103